Organism: Bos taurus
Category: Metabolic

## Summary
A triglyceride (TG, triacylglycerol, TAG, or triacylglyceride) is an ester derived from glycerol and three fatty acids. Triglycerides are the main constituents of body fat in humans and other animals, as well as vegetable fat. They are also present in the blood to enable the bidirectional transference of adipose fat and blood glucose from the liver, and are a major component of human skin oils (Wikipedia). De novo biosynthesis of triglycerides is also known as the phosphatidic acid pathway, and it is mainly associated with the liver and adipose tissue. All membrane-localized enzymes are coloured dark green in the image. First, dihydroxyacetone phosphate (or glycerone phosphate) from glycolysis is used by the cytosolic enzyme glycerol-3-phosphate dehydrogenase [NAD(+)] to synthesize sn-glycerol 3-phosphate. Second, the mitochondrial outer membrane enzyme glycerol-3-phosphate acyltransferase esterifies an acyl-group to the sn-1 position of sn-glycerol 3-phosphate to form 1-acyl-sn-glycerol 3-phosphate (lysophosphatidic acid or LPA). The next three steps are localized to the endoplasmic reticulum membrane. The enzyme 1-acyl-sn-glycerol-3-phosphate acyltransferase converts LPA into phosphatidic acid (1,2-diacyl-sn-glycerol 3-phosphate) by esterifying an acyl-group to the sn-2 position of the glycerol backbone. Next, magnesium-dependent phosphatidate phosphatase catalyzes the conversion of phosphatidic acid into diacylglycerol. Last, the enzyme diacylglycerol O-acyltransferase synthesizes triacylglycerol from diacylglycerol and a fatty acyl-CoA.

## Reactions and transport
1. NADH + Dihydroxyacetone phosphate + Hydrogen Ion => NAD + Glycerol 3-phosphate; enzyme: Glycerol-3-phosphate dehydrogenase [NAD(+)], cytoplasmic (GPD1)
2. gamma-Linolenoyl-CoA + Glycerol 3-phosphate => Coenzyme A + LPA(18:3(6Z,9Z,12Z)/0:0); enzyme: Dihydroxyacetone phosphate acyltransferase (GNPAT)
3. Transport: LPA(18:3(6Z,9Z,12Z)/0:0) [Mitochondrial Outer Membrane] => LPA(18:3(6Z,9Z,12Z)/0:0) [Endoplasmic Reticulum Membrane]
4. Gondoyl-CoA + LPA(18:3(6Z,9Z,12Z)/0:0) => Coenzyme A + PA(18:3(6Z,9Z,12Z)/20:1(11Z)); enzyme: 1-acyl-sn-glycerol-3-phosphate acyltransferase alpha (AGPAT1)
5. Water + PA(18:3(6Z,9Z,12Z)/20:1(11Z)) => DG(18:3(6Z,9Z,12Z)/20:1(11Z)/0:0) + Phosphate; enzyme: Lipin 1 (LPIN1)
6. DG(18:3(6Z,9Z,12Z)/20:1(11Z)/0:0) + Adrenoyl-CoA => Coenzyme A + TG(18:3(6Z,9Z,12Z)/20:1(11Z)/22:4(7Z,10Z,13Z,16Z)); enzyme: Diacylglycerol O-acyltransferase 1 (DGAT1)

## Linked pathways
Glycolysis via Dihydroxyacetone phosphate

## Proteins
Glycerol-3-phosphate dehydrogenase [NAD(+)], cytoplasmic (GPD1, Q5EA88); Dihydroxyacetone phosphate acyltransferase (GNPAT, A4IF87); Lipin 1 (LPIN1, E1BPE8); Diacylglycerol O-acyltransferase 1 (DGAT1, Q8MK44); 1-acyl-sn-glycerol-3-phosphate acyltransferase alpha (AGPAT1, Q95JH2)

## Metabolites
Adrenoyl-CoA; Coenzyme A; DG(18:3(6Z,9Z,12Z)/20:1(11Z)/0:0); Dihydroxyacetone phosphate; Glycerol 3-phosphate; Gondoyl-CoA; Hydrogen Ion; LPA(18:3(6Z,9Z,12Z)/0:0); NAD; NADH; PA(18:3(6Z,9Z,12Z)/20:1(11Z)); Phosphate; TG(18:3(6Z,9Z,12Z)/20:1(11Z)/22:4(7Z,10Z,13Z,16Z)); Water; gamma-Linolenoyl-CoA

Pathway: De Novo Triacylglycerol Biosynthesis TG(18:3(6Z,9Z,12Z)/20:1(11Z)/22:4(7Z,10Z,13Z,16Z)) (SMP0075695, PW076711)